One subsystem of v4.1.2 (Halion1/dFBA-Y.lipo), a genome-scale metabolic model of Yarrowia lipolytica: 12 reactions and 9 genes.

1. 3,4-dihydroxy-2-butanone-4-phosphate synthase, EC 4.1.99.12
   D-ribulose 5-phosphate -> 2-hydroxy-3-oxobutyl phosphate + formate + H+  (cytoplasm)
   Genes: YALI0B08965g
   Evidence: PMID 12595523
   KEGG R07281
   Note: Reaction included due to orthology and bidirectional BLAST with S. cerevisiae gene, added by getModelFromHomology

2. riboflavin synthase, EC 2.5.1.78
   2-hydroxy-3-oxobutyl phosphate + 5-amino-6-(D-ribitylamino)uracil -> 6,7-dimethyl-8-(1-D-ribityl)lumazine + 2 H2O + phosphate  (cytoplasm)
   Genes: YALI0A12045g
   KEGG R04457
   Note: Reaction included due to orthology with S. cerevisiae gene, added by getModelFromHomology

3. riboflavin synthase, EC 2.5.1.9
   2 6,7-dimethyl-8-(1-D-ribityl)lumazine -> 5-amino-6-(D-ribitylamino)uracil + riboflavin  (cytoplasm)
   Genes: YALI0C01111g
   KEGG R00066
   Note: Reaction included due to orthology and bidirectional BLAST with S. cerevisiae gene, added by getModelFromHomology

4. riboflavin kinase, EC 2.7.1.26
   ATP + riboflavin -> ADP + FMN + H+  (cytoplasm)
   Genes: YALI0B01826g
   KEGG R00549
   Note: Reaction included due to orthology with S. cerevisiae gene, added by getModelFromHomology

5. FMN adenylyltransferase, EC 2.7.7.2
   ATP + FMN + H+ -> diphosphate + FAD  (cytoplasm)
   Genes: YALI0D25564g
   KEGG R00161
   Note: Reaction included due to orthology with S. cerevisiae gene, added by getModelFromHomology

6. acid phosphatase (secreted), EC 3.1.3.2
   H2O + FMN -> phosphate + riboflavin  (extracellular)
   Genes: YALI0C06930g
   Evidence: PMID 13405892
   KEGG R00548
   Note: Reaction curated in iYali4.0

7. GTP cyclohydrolase II, EC 3.5.4.25
   GTP + 3 H2O -> 2,5-diamino-4-hydroxy-6-(5-phosphoribosylamino)pyrimidine + diphosphate + formate + 2 H+  (cytoplasm)
   Genes: YALI0E02288g
   KEGG R00425
   Note: Reaction included due to orthology and bidirectional BLAST with S. cerevisiae gene, added by getModelFromHomology

8. 2,5-diamino-6-ribosylamino-4(3H)-pyrimidinone 5'-phosphate reductase (NADPH), EC 1.1.1.302
   2,5-diamino-4-hydroxy-6-(5-phosphoribosylamino)pyrimidine + H+ + NADPH -> 2,5-diamino-6-(5-phosphono)ribitylamino-4(3H)-pyrimidinone + NADP(+)  (cytoplasm)
   Genes: YALI0D06501g
   Evidence: PMID 9068650
   KEGG R09376
   Note: Reaction included due to orthology and bidirectional BLAST with S. cerevisiae gene, added by getModelFromHomology

9. 2,5-diamino-6-ribitylamino-4(3H)-pyrimidinone 5'-phosphate deaminase, EC 3.5.4.26, 5.4.99.28
   2,5-diamino-6-(5-phosphono)ribitylamino-4(3H)-pyrimidinone + H+ + H2O -> 5-amino-6-(5-phosphoribitylamino)uracil + ammonium  (cytoplasm)
   Genes: YALI0F12199g
   Evidence: PMID 9068650
   Note: Reaction included due to orthology and bidirectional BLAST with S. cerevisiae gene, added by getModelFromHomology

10. riboflavin kinase, EC 2.7.1.26
   ATP + riboflavin -> ADP + FMN + H+  (mitochondrion)
   Genes: YALI0B01826g
   KEGG R00549
   Note: Reaction included due to orthology with S. cerevisiae gene, added by getModelFromHomology

11. thiamin diphosphatase, EC 3.1.3.2
   2 H2O + TDP -> H+ + 2 phosphate + thiamine  (extracellular)
   Genes: YALI0C06930g
   Note: Reaction curated in iYali4.0

12. thiamin phosphatase, EC 3.1.3.2
   H2O + TMP -> phosphate + thiamine  (extracellular)
   Genes: YALI0C06930g
   KEGG R02135
   Note: Reaction curated in iYali4.0

Genes: YALI0F12199g, YALI0D06501g, YALI0B08965g, YALI0C06930g, YALI0D25564g, YALI0E02288g, YALI0B01826g, YALI0A12045g, YALI0C01111g

Subsystem: Riboflavin metabolism